One subsystem of iFF708 (Sophlechim/Modelagem-in-silico-de-plataformas-microbianas-em-escala-gen-mica), a genome-scale metabolic model of Saccharomyces cerevisiae S288C: 19 reactions and 16 genes.

1. Inorganic pyrophosphatase, EC 3.6.1.1
   diphosphate_H4O7P2 => 2 phosphate_H3O4P  (cytosol)
   Genes: IPP1

2. Formate dehydrogenase, EC 1.2.2.1
   ubiquinone-9_C54H82O4 [mitochondrion] + formate_CH2O2 [cytosol] => 2 H(+) [extracellular space] + ubiquinols_C14H20O4 [mitochondrion] + CO2_CO2 [cytosol]

3. Fumarate hydratase, mitochondrial, EC 4.2.1.2
   fumarate_C4H4O4 <=> malate_C4H6O5  (cytosol)
   Genes: FUM1

4. Malate dehydrogenase, cytoplasmic, EC 1.1.1.37
   malate_C4H6O5 + NAD(+)_C21H27N7O14P2 <=> NADH_C21H29N7O14P2 + oxaloacetate_C4H4O5  (cytosol)
   Genes: MDH2

5. External NADH-ubiquinone oxidoreductase 1, mitochondrial, EC 1.6.5.3
   ubiquinone-9_C54H82O4 [mitochondrion] + NADH_C21H29N7O14P2 [cytosol] => NAD(+)_C21H27N7O14P2 [cytosol] + ubiquinols_C14H20O4 [mitochondrion]
   Genes: NDE1

6. Malate dehydrogenase, peroxisomal, EC 1.1.1.37
   malate_C4H6O5 + NAD(+)_C21H27N7O14P2 <=> NADH_C21H29N7O14P2 + oxaloacetate_C4H4O5  (cytosol)
   Genes: MDH3

7. External NADH-ubiquinone oxidoreductase 2, mitochondrial, EC 1.6.5.3
   ubiquinone-9_C54H82O4 [mitochondrion] + NADH_C21H29N7O14P2 [cytosol] => NAD(+)_C21H27N7O14P2 [cytosol] + ubiquinols_C14H20O4 [mitochondrion]
   Genes: NDE2

8. Inorganic pyrophosphatase, mitochondrial, EC 3.6.1.1
   diphosphate_H4O7P2 => 2 phosphate_H3O4P  (mitochondrion)
   Genes: PPA2

9. ATP synthase subunit alpha, mitochondrial
   phosphate_H3O4P + ADP_C10H15N5O10P2 => ATP_C10H16N5O13P3 + 3 H(+)  (mitochondrion)
   Genes: ATP1

10. NADH-ubiquinone oxidoreductase, mitochondrial, EC 1.6.5.3
   ubiquinone-9_C54H82O4 + NADH_C21H29N7O14P2 => ubiquinols_C14H20O4 + NAD(+)_C21H27N7O14P2  (mitochondrion)
   Genes: NDI1

11. Malate dehydrogenase, mitochondrial, EC 1.1.1.37
   malate_C4H6O5 + NAD(+)_C21H27N7O14P2 <=> oxaloacetate_C4H4O5 + NADH_C21H29N7O14P2  (mitochondrion)
   Genes: MDH1

12. Fumarate hydratase, mitochondrial, EC 4.2.1.2
   fumarate_C4H4O4 <=> malate_C4H6O5  (mitochondrion)
   Genes: FUM1

13. Succinate dehydrogenase [ubiquinone] cytochrome b subunit, mitochondrial, EC 1.3.5.1
   FAD_C27H33N9O15P2 + succinate_C4H6O4 <=> FADH2_C27H35N9O15P2 + fumarate_C4H4O4  (mitochondrion)
   Genes: SDH3

14. Succinate dehydrogenase [ubiquinone] cytochrome b subunit, mitochondrial, EC 1.3.5.1
   FADH2_C27H35N9O15P2 + ubiquinone-9_C54H82O4 <=> FAD_C27H33N9O15P2 + ubiquinols_C14H20O4  (mitochondrion)
   Genes: SDH3

15. Fumarate reductase, EC 1.3.1.6
   FADH2_C27H35N9O15P2 [mitochondrion] + fumarate_C4H4O4 [cytosol] => FAD_C27H33N9O15P2 [mitochondrion] + succinate_C4H6O4 [cytosol]
   Genes: FRD1

16. Fumarate reductase
   FADH2_C27H35N9O15P2 + fumarate_C4H4O4 => FAD_C27H33N9O15P2 + succinate_C4H6O4  (mitochondrion)
   Genes: OSM1

17. Cytochrome c oxidase subunit 1, EC 1.9.3.1
   4 ferrocytochrome c_C6H12O6 + oxygen + 6 H(+) => 4 ferricytochrome c_C24H36N4O6S2  (mitochondrion)
   Genes: COX1

18. Cytochrome b-c1 complex subunit Rieske, mitochondrial, EC 1.10.2.2
   2 ferricytochrome c_C24H36N4O6S2 + 1.5 H(+) + ubiquinols_C14H20O4 => ubiquinone-9_C54H82O4 + 2 ferrocytochrome c_C6H12O6  (mitochondrion)
   Genes: RIP1

19. NADPH--cytochrome P450 reductase, EC 1.6.2.4
   NADPH_C21H30N7O17P3 [cytosol] + 2 ferricytochrome c_C24H36N4O6S2 [mitochondrion] => NADP(+)_C21H28N7O17P3 [cytosol] + 2 ferrocytochrome c_C6H12O6 [mitochondrion]
   Genes: NCP1

Genes: NDI1, IPP1, NDE1, FUM1, NDE2, ATP1, PPA2, SDH3, COX1, MDH1, MDH2, MDH3, FRD1, RIP1, NCP1, OSM1

Subsystem: Oxidative phosphorylation